Model Exported from COBRA Toolbox (sybirg/S12_gem): purine deoxyribonucleosides salvage
Organism: an organism or community that the file does not name
3 reactions and 3 genes.

1. dGMP kinase;deoxyguanylate kinase
   ATP + dGMP <-> ADP + dGDP  (unknownCompartment1)
   Genes: RPPX_RS10020

2. dGDP kinase
   ATP + dGDP -> ADP + dGTP  (unknownCompartment1)
   Genes: RPPX_RS04865 or RPPX_RS15250

3. dADP kinase
   ATP + dADP -> ADP + dATP  (unknownCompartment1)
   Genes: RPPX_RS04865